One subsystem of 1950498.0 (lanl/friendlyNets), a genome-scale metabolic model of Bacteroidales bacterium UBA3681: 7 reactions and 15 genes.
The model file names no subsystems; reactions are grouped by the subsystem or pathway that their identifiers have in BiGG, VMH, KEGG or MetaCyc, so a group may be only a fragment of its pathway.

reaction | equation | compartment | EC | gene rule | PMID
(S)-methylmalonyl-CoA carboxy-lyase (propanoyl-CoA-forming) | H+ + D-methylmalonyl-CoA -> CO2 + Propionyl-CoA | cytosol | 4.1.1.41, 4.1.1.94, 7.2.4.3 | MDA3823479.1 | -
propanoyl-CoA:formate C-propanoyltransferase | 2-Oxobutyrate + CoA <-> Formate + Propionyl-CoA | cytosol | 2.3.1.-, 2.3.1.54 | MDA3822853.1 or MDA3822154.1 | -
propanoyl-CoA:phosphate propanoyltransferase | Phosphate + Propionyl-CoA <-> Propionyl phosphate + CoA | cytosol | 2.3.1.-, 2.3.1.222, 2.3.1.8 | MDA3822096.1 or MDA3821059.1 | -
aldose reductase (methylglyoxal) | 2-Oxopropanal + NADPH + H+ <-> Acetol + NADP | cytosol | 1.1.1.- | MDA3823007.1 | -
Propane-1,3-diol:NAD+ 1-oxidoreductase | Propanal + NADH + H+ <-> Optal + NAD | cytosol | 1.1.1.1, 1.1.1.202 | MDA3821900.1 or MDA3821302.1 or MDA3823332.1 or MDA3824282.1 | -
Acetoacetyl-CoA:acetate CoA-transferase | Acetate + Acetoacetyl-CoA <-> Acetyl-CoA + Acetoacetate | cytosol | 2.8.3.-, 2.8.3.8 | MDA3821766.1 or MDA3821767.1 | -
2-oxobutanoate:ferredoxin 2-oxidoreductase (CoA-propanoylating) | CoA + 2-Oxobutyrate + 2 Oxidizedferredoxin -> CO2 + H+ + Propionyl-CoA + 2 Reducedferredoxin | cytosol | 1.2.7.1, 1.2.7.2 | MDA3822325.1 or MDA3822326.1 or MDA3822328.1 | -

Subsystem: Propanoate metabolism